L-lysine biosynthesis VI in Eshraghiella crossota DSM 2876
Subsystem of Generated by homology with MetaCyc database (JunGeng/Microbiota-D3), a genome-scale metabolic model of Eshraghiella crossota DSM 2876. It holds 7 reactions and 7 genes.

- L-aspartate 4-semialdehyde + pyruvate -> (2S,4S)-4-hydroxy-2,3,4,5-tetrahydrodipicolinate + H+ + H2O in the system. 4-hydroxy-tetrahydrodipicolinate synthase (EC 4.3.3.7), encoded by dapA. PMID 20503968.
- (2S,4S)-4-hydroxy-2,3,4,5-tetrahydrodipicolinate + NADH-P-OR-NOP + H+ -> (S)-2,3,4,5-tetrahydrodipicolinate + NAD(P)+ + H2O in the system. 4-hydroxy-tetrahydrodipicolinate reductase (EC 1.17.1.8), encoded by dapB. PMID 4378965.
- 2-oxoglutarate + L,L-diaminopimelate <-> (S)-2,3,4,5-tetrahydrodipicolinate + L-glutamate + H+ + H2O in the system. L,L-diaminopimelate aminotransferase (EC 2.6.1.83), encoded by NQ527_RS09870.
- L,L-diaminopimelate <-> meso-diaminopimelate in the system. diaminopimelate epimerase (EC 5.1.1.7), encoded by dapF.
- meso-diaminopimelate + H+ -> CO2 + L-lysine in the system. diaminopimelate decarboxylase (EC 4.1.1.20), encoded by NQ527_RS07520.
- ATP + L-aspartate -> ADP + L-aspartyl-4-phosphate in the system. aspartate kinase;aspartokinase (EC 2.7.2.4), encoded by NQ527_RS10355.
- L-aspartate 4-semialdehyde + NADP+ + phosphate <-> L-aspartyl-4-phosphate + NADPH + H+ in the system. aspartate semialdehyde dehydrogenase;aspartate-beta-semialdehyde dehydrogenase;aspartate-semialdehyde dehydrogenase (EC 1.2.1.11), encoded by asd.